# Chloroalkane and chloroalkene degradation - Klebsiella michiganensis KCTC 1686
KEGG pathway kox00625
Organism: Klebsiella michiganensis KCTC 1686 (Prokaryotes > Bacteria > Enterobacteria > Klebsiella)
Projected from a reference pathway through KEGG orthologs, so not all of it need apply to this organism.
Class: Metabolism > Xenobiotics biodegradation and metabolism

Reactions:
- trans-3-Chloro-2-propene-1-ol => trans-3-Chloroallyl aldehyde. trans-3-Chloro-2-propene-1-ol + NAD+ <=> trans-3-Chloroallyl aldehyde + NADH + H+ (R05233, EC 1.1.1.1). Catalysed by S-(hydroxymethyl)glutathione dehydrogenase / alcohol dehydrogenase: KOX_19595; acetaldehyde dehydrogenase / alcohol dehydrogenase: KOX_23025; alcohol dehydrogenase, propanol-preferring: KOX_20090.
- cis-3-Chloro-2-propene-1-ol => cis-3-Chloroallyl aldehyde. cis-3-Chloro-2-propene-1-ol + NAD+ <=> cis-3-Chloroallyl aldehyde + NADH + H+ (R05234, EC 1.1.1.1). Catalysed by S-(hydroxymethyl)glutathione dehydrogenase / alcohol dehydrogenase: KOX_19595; acetaldehyde dehydrogenase / alcohol dehydrogenase: KOX_23025; alcohol dehydrogenase, propanol-preferring: KOX_20090.
- Acetylene => Ethylene. Acetylene + Reduced ferredoxin + 2 H+ + ATP + H2O <=> Ethylene + Oxidized ferredoxin + ADP + Orthophosphate (R05496, EC 1.18.6.1). Catalysed by nitrogenase molybdenum-iron protein alpha chain: KOX_24925; nitrogenase iron protein NifH: KOX_24920; nitrogenase molybdenum-iron protein beta chain: KOX_24930.
